Pathway: Metabolic pathways - Pseudomonas palleroniana (part 8 of 10)
KEGG pathway ppae01100
Organism: Pseudomonas palleroniana (Prokaryotes > Bacteria > other Gammaproteobacteria > Pseudomonas)
Projected from a reference pathway through KEGG orthologs, so not all of it need apply to this organism.

[Further reactions]
Xanthosine <=> Xanthine. Xanthosine + Orthophosphate <=> Xanthine + alpha-D-Ribose 1-phosphate (R02297, EC 2.4.2.1). Catalysed by purine/pyrimidine-nucleoside phosphorylase: LDL65_02170.
dGTP <=> dGMP. dGTP + H2O <=> dGMP + Diphosphate (R01855, EC 3.6.1.-). Catalysed by XTP/dITP diphosphohydrolase: rdgB (LDL65_09350).
dGTP <=> Deoxyguanosine. dGTP + H2O <=> Deoxyguanosine + Triphosphate (R01856, EC 3.1.5.1). Catalysed by dGTPase: LDL65_19895.
Deoxyguanosine <=> dGMP. dGMP + H2O <=> Deoxyguanosine + Orthophosphate (R01968, EC 3.1.3.5). Catalysed by 5'-nucleotidase: LDL65_19740; 5'/3'-nucleotidase: surE.
Dihydrofolate <=> Folate. Dihydrofolate + NAD+ <=> Folate + NADH + H+ (R02235, EC 1.5.1.3). Catalysed by dihydrofolate reductase: LDL65_09500.
Folate <=> Tetrahydrofolate. Tetrahydrofolate + 2 NAD+ <=> Folate + 2 NADH + 2 H+ (R00937, EC 1.5.1.3). Catalysed by dihydrofolate reductase: LDL65_09500.
Tetrahydrofolate <=> 10-Formyltetrahydrofolate. 10-Formyltetrahydrofolate + H2O <=> Formate + Tetrahydrofolate (R00944, EC 3.5.1.10). Catalysed by formyltetrahydrofolate deformylase: purU (LDL65_05255), purU (LDL65_08720).
Folinic acid <=> 5,10-Methenyltetrahydrofolate. ATP + Folinic acid + H+ <=> ADP + Orthophosphate + 5,10-Methenyltetrahydrofolate (R02301, EC 6.3.3.2). Catalysed by 5-formyltetrahydrofolate cyclo-ligase: LDL65_09900.
Tetrahydrofolate <=> 10-Formyltetrahydrofolate. L-Methionyl-tRNA + 10-Formyltetrahydrofolate <=> Tetrahydrofolate + N-Formylmethionyl-tRNA (R03940, EC 2.1.2.9). Catalysed by methionyl-tRNA formyltransferase: fmt (LDL65_11230).
Tetrahydrofolate <=> 5,10-Methenyltetrahydrofolate. 5'-Phosphoribosylglycinamide + 5,10-Methenyltetrahydrofolate + H2O <=> 5'-Phosphoribosyl-N-formylglycinamide + Tetrahydrofolate (R04326, EC 2.1.2.2). Catalysed by phosphoribosylglycinamide formyltransferase 1: purN.
Folate <=> Tetrahydrofolate. Tetrahydrofolate + 2 NADP+ <=> Folate + 2 NADPH + 2 H+ (R00940, EC 1.5.1.3). Catalysed by dihydrofolate reductase: LDL65_09500.
Dihydrofolate <=> Folate. Dihydrofolate + NADP+ <=> Folate + NADPH + H+ (R02236, EC 1.5.1.3). Catalysed by dihydrofolate reductase: LDL65_09500.
L-Methionine <=> Methanethiol. O-Acetyl-L-homoserine + Methanethiol <=> L-Methionine + Acetate (R00651, EC 2.5.1.49). Catalysed by O-acetylhomoserine (thiol)-lyase: LDL65_13545.
Thiosulfate <=> Sulfite. Thiosulfate + Cyanide ion <=> Sulfite + Thiocyanate (R01931, EC 2.8.1.1). Catalysed by thiosulfate/3-mercaptopyruvate sulfurtransferase: LDL65_09430, rhdA; thiosulfate sulfurtransferase: glpE (LDL65_08405).
P1,P4-Bis(5'-adenosyl)tetraphosphate <=> ADP. P1,P4-Bis(5'-adenosyl)tetraphosphate + H2O <=> 2 ADP (R00125, EC 3.6.1.41). Catalysed by bis(5'-nucleosyl)-tetraphosphatase (symmetrical): LDL65_08400.
AMP <=> Adenine. AMP + H2O <=> Adenine + D-Ribose 5-phosphate (R00182, EC 3.2.2.4). Catalysed by AMP nucleosidase: amn (LDL65_07400); pyrimidine/purine-5'-nucleotide nucleosidase: ppnN (LDL65_19325).
Adenosine <=> Adenine. Adenosine + Orthophosphate <=> Adenine + alpha-D-Ribose 1-phosphate (R01561, EC 2.4.2.1). Catalysed by purine-nucleoside/S-methyl-5'-thioadenosine phosphorylase / adenosine deaminase: pgeF; purine/pyrimidine-nucleoside phosphorylase: LDL65_02170.
AMP <=> Adenine. AMP + Diphosphate <=> Adenine + 5-Phospho-alpha-D-ribose 1-diphosphate (R00190, EC 2.4.2.7). Catalysed by adenine phosphoribosyltransferase: LDL65_03015.
ATP <=> AMP. ATP + H2O <=> AMP + Diphosphate (R00087, EC 3.6.1.9). Catalysed by nucleoside triphosphate diphosphatase: mazG.
ATP <=> 3',5'-Cyclic AMP. ATP <=> 3',5'-Cyclic AMP + Diphosphate (R00089, EC 4.6.1.1). Catalysed by adenylate cyclase, class 1: LDL65_10150.
3',5'-Cyclic AMP <=> AMP. 3',5'-Cyclic AMP + H2O <=> AMP (R00191, EC 3.1.4.53). Catalysed by 3',5'-cyclic-AMP phosphodiesterase: cpdA (LDL65_13740), LDL65_22605.
dATP <=> dADP. dATP + Pyruvate <=> dADP + Phosphoenolpyruvate (R01138, EC 2.7.1.40). Catalysed by pyruvate kinase: pyk.
dADP <=> dAMP. ATP + dAMP <=> ADP + dADP (R01547, EC 2.7.4.3). Catalysed by adenylate kinase: adk.
dAMP <=> Deoxyadenosine. dAMP + H2O <=> Deoxyadenosine + Orthophosphate (R02088, EC 3.1.3.5). Catalysed by 5'-nucleotidase: LDL65_19740; 5'/3'-nucleotidase: surE.
Dimethyl sulfone <=> Methanesulfonic acid. Dimethyl sulfone + 2 Reduced FMN + 2 Oxygen <=> Methanesulfonic acid + Formaldehyde + 2 FMN + 2 H2O (R10203, EC 1.14.14.35). Catalysed by dimethylsulfone monooxygenase: sfnG (LDL65_23335).
Methanesulfonic acid <=> Sulfite. Methanesulfonic acid + Reduced FMN + Oxygen <=> FMN + Sulfite + H2O + Formaldehyde (R10206, EC 1.14.14.34, 1.14.14.5). Catalysed by FMN reductase: ssuE (LDL65_09780); alkanesulfonate monooxygenase: ssuD (LDL65_09770), LDL65_22535.
L-Methionine <=> Methanethiol. L-Methionine + H2O <=> Methanethiol + Ammonia + 2-Oxobutanoate (R00654, EC 4.4.1.11). Catalysed by methionine-gamma-lyase: LDL65_27785.
L-Methionine <=> L-Methionine S-oxide. L-Methionine + Thioredoxin disulfide + H2O <=> L-Methionine S-oxide + Thioredoxin (R02025, EC 1.8.4.14). Catalysed by L-methionine (R)-S-oxide reductase: LDL65_19875.
Cob(I)yrinate a,c diamide <=> Adenosyl cobyrinate a,c diamide. Cob(I)yrinate a,c diamide + ATP <=> Adenosyl cobyrinate a,c diamide + Triphosphate (R05220, EC 2.5.1.17). Catalysed by cob(I)alamin adenosyltransferase: LDL65_05215; cob(I)alamin adenosyltransferase: cobO.
1-(5'-Phosphoribosyl)-5-amino-4-imidazolecarboxamide <=> 5-Amino-4-imidazolecarboxyamide. 1-(5'-Phosphoribosyl)-5-amino-4-imidazolecarboxamide + Diphosphate <=> 5-Amino-4-imidazolecarboxyamide + 5-Phospho-alpha-D-ribose 1-diphosphate (R04378, EC 2.4.2.7). Catalysed by adenine phosphoribosyltransferase: LDL65_03015.
Hypoxanthine <=> Adenine. Adenine + H2O <=> Hypoxanthine + Ammonia (R01244, EC 3.5.4.2). Catalysed by adenine deaminase: LDL65_14560.
IMP <=> Hypoxanthine. IMP + Diphosphate <=> Hypoxanthine + 5-Phospho-alpha-D-ribose 1-diphosphate (R01132, EC 2.4.2.8). Catalysed by hypoxanthine phosphoribosyltransferase: LDL65_15815.
Dimethylallyl diphosphate <=> tRNA containing 6-isopentenyladenosine. Dimethylallyl diphosphate + tRNA adenine <=> Diphosphate + tRNA containing 6-isopentenyladenosine (R01122, EC 2.5.1.75). Catalysed by tRNA dimethylallyltransferase: miaA (LDL65_13845).
3-Methyl-2-oxobutanoic acid <=> L-Valine. L-Valine + Pyruvate <=> 3-Methyl-2-oxobutanoic acid + L-Alanine (R01215, EC 2.6.1.66). Catalysed by alanine-synthesizing transaminase: LDL65_19845.
3-Methyl-2-oxobutanoic acid <=> L-Valine. L-Valine + H2O + NAD+ <=> 3-Methyl-2-oxobutanoic acid + Ammonia + NADH + H+ (R01434, EC 1.4.1.9). Catalysed by leucine dehydrogenase: LDL65_16445.
3-Methyl-2-oxobutanoic acid <=> [Dihydrolipoyllysine-residue (2-methylpropanoyl)transferase] S-(2-methylpropanoyl)dihydrolipoyllysine. 3-Methyl-2-oxobutanoic acid + Enzyme N6-(lipoyl)lysine <=> [Dihydrolipoyllysine-residue (2-methylpropanoyl)transferase] S-(2-methylpropanoyl)dihydrolipoyllysine + CO2 (R01701, EC 1.2.4.4). Catalysed by 2-oxoisovalerate dehydrogenase E1 component subunit alpha: LDL65_00540; 2-oxoisovalerate dehydrogenase E1 component subunit beta: LDL65_00545.
2-Oxobutanoate <=> 2-(alpha-Hydroxypropyl)thiamine diphosphate. 2-Oxobutanoate + Thiamin diphosphate <=> 2-(alpha-Hydroxypropyl)thiamine diphosphate + CO2 (R10996, EC 1.2.4.4). Catalysed by 2-oxoisovalerate dehydrogenase E1 component subunit alpha: LDL65_00540; 2-oxoisovalerate dehydrogenase E1 component subunit beta: LDL65_00545.
2-(alpha-Hydroxypropyl)thiamine diphosphate <=> Enzyme N6-(S-propyldihydrolipoyl)lysine. 2-(alpha-Hydroxypropyl)thiamine diphosphate + Enzyme N6-(lipoyl)lysine <=> Enzyme N6-(S-propyldihydrolipoyl)lysine + Thiamin diphosphate (R10997, EC 1.2.4.4). Catalysed by 2-oxoisovalerate dehydrogenase E1 component subunit alpha: LDL65_00540; 2-oxoisovalerate dehydrogenase E1 component subunit beta: LDL65_00545.
(S)-3-Methyl-2-oxopentanoic acid <=> L-Isoleucine. L-Isoleucine + NAD+ + H2O <=> (S)-3-Methyl-2-oxopentanoic acid + Ammonia + NADH + H+ (R02196, EC 1.4.1.9). Catalysed by leucine dehydrogenase: LDL65_16445.
(S)-3-Methyl-2-oxopentanoic acid <=> [Dihydrolipoyllysine-residue (2-methylpropanoyl)transferase] S-(2-methylbutanoyl)dihydrolipoyllysine. (S)-3-Methyl-2-oxopentanoic acid + Enzyme N6-(lipoyl)lysine <=> [Dihydrolipoyllysine-residue (2-methylpropanoyl)transferase] S-(2-methylbutanoyl)dihydrolipoyllysine + CO2 (R04225, EC 1.2.4.4). Catalysed by 2-oxoisovalerate dehydrogenase E1 component subunit alpha: LDL65_00540; 2-oxoisovalerate dehydrogenase E1 component subunit beta: LDL65_00545.
(S)-2-Methylbutanoyl-CoA <=> [Dihydrolipoyllysine-residue (2-methylpropanoyl)transferase] S-(2-methylbutanoyl)dihydrolipoyllysine. (S)-2-Methylbutanoyl-CoA + Enzyme N6-(dihydrolipoyl)lysine <=> CoA + [Dihydrolipoyllysine-residue (2-methylpropanoyl)transferase] S-(2-methylbutanoyl)dihydrolipoyllysine (R03174, EC 2.3.1.168). Catalysed by 2-oxoisovalerate dehydrogenase E2 component (dihydrolipoyl transacylase): LDL65_00550.
alpha-D-Glucose <=> D-Fructose (R00878, EC 5.3.1.5). Catalysed by xylose isomerase: xylA (LDL65_21875).
D-Fructose <=> D-Fructose 6-phosphate. ATP + D-Fructose <=> ADP + D-Fructose 6-phosphate (R00760, EC 2.7.1.4). Catalysed by fructokinase: LDL65_23375.
D-Fructose 1-phosphate <=> Glycerone phosphate. D-Fructose 1-phosphate <=> Glycerone phosphate + D-Glyceraldehyde (R02568, EC 4.1.2.13). Catalysed by fructose-bisphosphate aldolase, class II: fba.
D-Fructose 1-phosphate <=> D-Fructose 1,6-bisphosphate. ATP + D-Fructose 1-phosphate <=> ADP + D-Fructose 1,6-bisphosphate (R13203, EC 2.7.1.56). Catalysed by 1-phosphofructokinase: pfkB (LDL65_15345).
D-Fructose <=> D-Fructose 1-phosphate. Protein N(pi)-phospho-L-histidine + D-Fructose <=> Protein histidine + D-Fructose 1-phosphate (R03232, EC 2.7.1.202). Catalysed by fructose PTS system EIIBC or EIIC component: LDL65_15350.
alpha-D-Glucose <=> beta-D-Glucose (R01602, EC 5.1.3.3). Catalysed by aldose 1-epimerase: LDL65_21625, LDL65_24880.
beta-D-Glucose <=> beta-D-Glucose 6-phosphate. ATP + beta-D-Glucose <=> ADP + beta-D-Glucose 6-phosphate (R01600, EC 2.7.1.2). Catalysed by glucokinase: LDL65_05375.
CTP <=> CMP. CTP + H2O <=> CMP + Diphosphate (R00515, EC 3.6.1.9, 3.6.1.-). Catalysed by nucleoside triphosphate diphosphatase: mazG; nucleoside triphosphate pyrophosphatase: LDL65_15645.
CMP <=> Cytosine. CMP + H2O <=> Cytosine + D-Ribose 5-phosphate (R00510, EC 3.2.2.10). Catalysed by pyrimidine/purine-5'-nucleotide nucleosidase: ppnN.
CMP <=> Cytidine. CMP + H2O <=> Cytidine + Orthophosphate (R00511, EC 3.1.3.5). Catalysed by 5'-nucleotidase: LDL65_19740; 5'/3'-nucleotidase: surE.
Uracil <=> Cytosine. Cytosine + H2O <=> Uracil + Ammonia (R00974, EC 3.5.4.1). Catalysed by cytosine/creatinine deaminase: codA (LDL65_20930).
Cytidine <=> Cytosine. Cytidine + Orthophosphate <=> Cytosine + alpha-D-Ribose 1-phosphate (R02296, EC 2.4.2.2). Catalysed by purine/pyrimidine-nucleoside phosphorylase: LDL65_02170.
CDP <=> CMP. ATP + CMP <=> ADP + CDP (R00512, EC 2.7.4.25). Catalysed by CMP/dCMP kinase: cmk (LDL65_19465).
dCTP <=> dUTP. dCTP + H2O <=> dUTP + Ammonia (R02325, EC 3.5.4.13). Catalysed by dCTP deaminase: dcd (LDL65_17635).
dUDP <=> dUMP. ATP + dUMP <=> ADP + dUDP (R02098, EC 2.7.4.9). Catalysed by dTMP kinase: tmk.
L-Serine <=> D-Serine (R00589, EC 5.1.1.10). Catalysed by amino-acid racemase: LDL65_25840; amino-acid racemase: alr.
L-Serine <=> Dehydroalanine. L-Serine <=> Dehydroalanine + H2O (R00590, EC 4.3.1.17). Catalysed by L-serine dehydratase: LDL65_05030, LDL65_08870, LDL65_16485.
L-Serine <=> L-Cysteine. L-Serine + Hydrogen sulfide <=> L-Cysteine + H2O (R00891, EC 4.2.1.22). Catalysed by cystathionine beta-synthase: LDL65_26450.
L-Serine <=> 5,10-Methylenetetrahydromethanopterin. L-Serine + 5,6,7,8-Tetrahydromethanopterin <=> 5,10-Methylenetetrahydromethanopterin + Glycine + H2O (R09099, EC 2.1.2.1). Catalysed by glycine hydroxymethyltransferase: LDL65_03635, LDL65_06185, LDL65_07135, LDL65_08745, LDL65_12315.
D-Glycerate <=> 2-Hydroxy-3-oxopropanoate. D-Glycerate + NAD+ <=> 2-Hydroxy-3-oxopropanoate + NADH + H+ (R01745, EC 1.1.1.60). Catalysed by 2-hydroxy-3-oxopropionate reductase: LDL65_20070.
D-Glycerate <=> 2-Hydroxy-3-oxopropanoate. D-Glycerate + NADP+ <=> 2-Hydroxy-3-oxopropanoate + NADPH + H+ (R01747, EC 1.1.1.60). Catalysed by 2-hydroxy-3-oxopropionate reductase: LDL65_20070.
Chitin <=> N-Acetyl-D-glucosamine. Chitin + H2O <=> N-Acetyl-D-glucosamine + Chitin (R01206, EC 3.2.1.14). Catalysed by chitinase: LDL65_21425.
N-Acetyl-D-glucosamine <=> N-Acetyl-alpha-D-glucosamine 1-phosphate. N-Acetyl-D-glucosamine + ATP <=> N-Acetyl-alpha-D-glucosamine 1-phosphate + ADP (R08968, EC 2.7.1.162, 2.7.1.-). Catalysed by N-acetylmuramate 1-kinase: LDL65_08370.
Chitin <=> Chitobiose. Chitin + H2O <=> Chitobiose + Chitin (R02334, EC 3.2.1.14). Catalysed by chitinase: LDL65_21425.
Chitobiose <=> N-Acetyl-D-glucosamine. Chitobiose + H2O <=> 2 N-Acetyl-D-glucosamine (R00022, EC 3.2.1.52). Catalysed by beta-N-acetylhexosaminidase: nagZ (LDL65_19125).
Uroporphyrinogen I <=> Coproporphyrinogen I. Uroporphyrinogen I <=> Coproporphyrinogen I + 4 CO2 (R04972, EC 4.1.1.37). Catalysed by uroporphyrinogen decarboxylase: hemE.
Protoporphyrin <=> Magnesium protoporphyrin. ATP + Protoporphyrin + Magnesium cation + H2O <=> ADP + Orthophosphate + Magnesium protoporphyrin + 2 H+ (R03877, EC 6.6.1.1). Catalysed by magnesium chelatase subunit I: LDL65_23060.
Heme <=> Heme O. Heme + H2O + trans,trans-Farnesyl diphosphate <=> Heme O + Diphosphate (R07411, EC 2.5.1.141). Catalysed by heme o synthase: cyoE (LDL65_06205), cyoE (LDL65_11470).
Heme O <=> Heme A. Heme O + H2O + 2 Acceptor <=> Heme A + 2 Reduced acceptor (R07412, EC 1.17.99.9). Catalysed by heme a synthase: LDL65_11465.
Hydroxyproline <=> L-1-Pyrroline-3-hydroxy-5-carboxylate. Hydroxyproline + NAD+ <=> L-1-Pyrroline-3-hydroxy-5-carboxylate + NADH + H+ (R03291, EC 1.5.1.2). Catalysed by pyrroline-5-carboxylate reductase: proC.
Hydroxyproline <=> L-1-Pyrroline-3-hydroxy-5-carboxylate. Hydroxyproline + NADP+ <=> L-1-Pyrroline-3-hydroxy-5-carboxylate + NADPH + H+ (R03293, EC 1.5.1.2). Catalysed by pyrroline-5-carboxylate reductase: proC.
alpha-D-Ribose 1-phosphate <=> D-Ribose 5-phosphate (R01057, EC 5.4.2.2). Catalysed by phosphoglucomutase: pgm.
UMP <=> UTP. UTP + H2O <=> UMP + Diphosphate (R00662, EC 3.6.1.9, 3.6.1.-). Catalysed by nucleoside triphosphate diphosphatase: mazG; nucleoside triphosphate pyrophosphatase: LDL65_15645; UTP pyrophosphatase: LDL65_08970.
UMP <=> Uridine. UMP + H2O <=> Uridine + Orthophosphate (R00963, EC 3.1.3.5). Catalysed by 5'-nucleotidase: LDL65_19740; 5'/3'-nucleotidase: surE.
UMP <=> Uracil. UMP + Diphosphate <=> Uracil + 5-Phospho-alpha-D-ribose 1-diphosphate (R00966, EC 2.4.2.9). Catalysed by uracil phosphoribosyltransferase: upp (LDL65_15810); pyrimidine operon attenuation protein / uracil phosphoribosyltransferase: pyrR (LDL65_09290).
UMP <=> Uracil. UMP + H2O <=> Uracil + D-Ribose 5-phosphate (R12955, EC 3.2.2.10). Catalysed by pyrimidine/purine-5'-nucleotide nucleosidase: ppnN.
Riboflavin <=> FMN. FMN + H2O <=> Riboflavin + Orthophosphate (R00548, EC 3.1.3.102). Catalysed by FMN hydrolase / 5-amino-6-(5-phospho-D-ribitylamino)uracil phosphatase: LDL65_10195.
Thiamin diphosphate <=> Thiamin monophosphate. Thiamin diphosphate + H2O <=> Thiamin monophosphate + Orthophosphate (R00615, EC 3.6.1.-). Catalysed by ribosome biogenesis GTPase / thiamine phosphate phosphatase: rsgA.
Thiamin diphosphate <=> Thiamin triphosphate. Thiamin diphosphate + ADP <=> Thiamin triphosphate + AMP (R11319, EC 2.7.4.3). Catalysed by adenylate kinase: adk.
Inositol 1-phosphate <=> myo-Inositol. Inositol 1-phosphate + H2O <=> myo-Inositol + Orthophosphate (R01185, EC 3.1.3.25). Catalysed by myo-inositol-1(or 4)-monophosphatase: suhB.
myo-Inositol <=> 2,4,6/3,5-Pentahydroxycyclohexanone. myo-Inositol + NAD+ <=> 2,4,6/3,5-Pentahydroxycyclohexanone + NADH + H+ (R01183, EC 1.1.1.18). Catalysed by myo-inositol 2-dehydrogenase / D-chiro-inositol 1-dehydrogenase: LDL65_22715.
2,4,6/3,5-Pentahydroxycyclohexanone <=> 3D-3,5/4-Trihydroxycyclohexane-1,2-dione. 2,4,6/3,5-Pentahydroxycyclohexanone <=> 3D-3,5/4-Trihydroxycyclohexane-1,2-dione + H2O (R02782, EC 4.2.1.44). Catalysed by inosose dehydratase: iolE (LDL65_22700).
3D-3,5/4-Trihydroxycyclohexane-1,2-dione <=> 5-Deoxy-D-glucuronate. 3D-3,5/4-Trihydroxycyclohexane-1,2-dione + H2O <=> 5-Deoxy-D-glucuronate (R08603, EC 3.7.1.22). Catalysed by 3D-(3,5/4)-trihydroxycyclohexane-1,2-dione acylhydrolase (decyclizing): iolD (LDL65_22710).
5-Deoxy-D-glucuronate <=> 2-Deoxy-5-keto-D-gluconic acid (R08503, EC 5.3.1.30). Catalysed by 5-deoxy-glucuronate isomerase: iolB (LDL65_22705).
Menaquinone <=> Menaquinol. Menaquinone + H+ + NADH <=> Menaquinol + NAD+ (R02964, EC 1.6.5.2). Catalysed by NAD(P)H dehydrogenase (quinone): LDL65_07725, LDL65_23530; NAD(P)H dehydrogenase (quinone): LDL65_21550, wrbA (LDL65_28140); NAD(P)H dehydrogenase (quinone): LDL65_24895.
4-Hydroxybenzoate <=> 4-Hydroxybenzaldehyde. 4-Hydroxybenzaldehyde + NAD+ + H2O <=> 4-Hydroxybenzoate + NADH + H+ (R01293, EC 1.2.1.28). Catalysed by benzaldehyde dehydrogenase (NAD): LDL65_24235.
4-Hydroxybenzoate <=> 3,4-Dihydroxybenzoate. 4-Hydroxybenzoate + Oxygen + NADPH + H+ <=> 3,4-Dihydroxybenzoate + NADP+ + H2O (R01298, EC 1.14.13.2). Catalysed by p-hydroxybenzoate 3-monooxygenase: pobA (LDL65_18870).
2-Polyprenyl-6-methoxyphenol <=> 2-Polyprenyl-6-methoxy-1,4-benzoquinone. 2-Polyprenyl-6-methoxyphenol + Oxygen <=> 2-Polyprenyl-6-methoxy-1,4-benzoquinone + H2O (R08773, EC 1.14.13.-). Catalysed by 2-octaprenyl-6-methoxyphenol hydroxylase: ubiH.
2-Polyprenyl-6-methoxy-1,4-benzoquinone <=> 2-Polyprenyl-3-methyl-6-methoxy-1,4-benzoquinone. 2-Polyprenyl-6-methoxy-1,4-benzoquinone + S-Adenosyl-L-methionine <=> 2-Polyprenyl-3-methyl-6-methoxy-1,4-benzoquinone + S-Adenosyl-L-homocysteine (R08774). Catalysed by demethylmenaquinone methyltransferase / 2-methoxy-6-polyprenyl-1,4-benzoquinol methylase: ubiE.
2-Polyprenyl-3-methyl-6-methoxy-1,4-benzoquinone <=> 2-Polyprenyl-3-methyl-5-hydroxy-6-methoxy-1,4-benzoquinone. 2-Polyprenyl-3-methyl-6-methoxy-1,4-benzoquinone + Reduced acceptor + Oxygen <=> 2-Polyprenyl-3-methyl-5-hydroxy-6-methoxy-1,4-benzoquinone + Acceptor + H2O (R08775, EC 1.14.13.-). Catalysed by 3-demethoxyubiquinol 3-hydroxylase: coq7.
Links Ubiquinol and Ubiquinone. 2 Ubiquinol + Oxygen + 4 H+ <=> 2 Ubiquinone + 2 H2O + 4 H+ (R11325, EC 7.1.1.7). Catalysed by cytochrome bd ubiquinol oxidase subunit I: LDL65_07210; cytochrome bd ubiquinol oxidase subunit II: cydB (LDL65_07205).
Links Ubiquinol and Ubiquinone. 2 Ubiquinol + Oxygen + 8 H+ <=> 2 Ubiquinone + 2 H2O + 8 H+ (R11335, EC 7.1.1.3). Catalysed by cytochrome o ubiquinol oxidase subunit II: cyoA (LDL65_06225); cytochrome o ubiquinol oxidase subunit I: cyoB (LDL65_06220).
Carboxynorspermidine <=> Norspermidine. Carboxynorspermidine <=> Norspermidine + CO2 (R09082, EC 4.1.1.96). Catalysed by carboxynorspermidine decarboxylase: LDL65_22565.
meso-2,6-Diaminoheptanedioate <=> UDP-N-acetylmuramoyl-L-alanyl-gamma-D-glutamyl-meso-2,6-diaminopimelate. ATP + UDP-N-acetylmuramoyl-L-alanyl-D-glutamate + meso-2,6-Diaminoheptanedioate <=> ADP + Orthophosphate + UDP-N-acetylmuramoyl-L-alanyl-gamma-D-glutamyl-meso-2,6-diaminopimelate (R02788, EC 6.3.2.13). Catalysed by UDP-N-acetylmuramoyl-L-alanyl-D-glutamate--2,6-diaminopimelate ligase: LDL65_16005.
UDP-N-acetylmuramoyl-L-alanyl-gamma-D-glutamyl-meso-2,6-diaminopimelate <=> UDP-N-acetylmuramoyl-L-alanyl-D-glutamyl-6-carboxy-L-lysyl-D-alanyl-D-alanine. ATP + UDP-N-acetylmuramoyl-L-alanyl-gamma-D-glutamyl-meso-2,6-diaminopimelate + D-Alanyl-D-alanine <=> ADP + Orthophosphate + UDP-N-acetylmuramoyl-L-alanyl-D-glutamyl-6-carboxy-L-lysyl-D-alanyl-D-alanine (R04617, EC 6.3.2.10). Catalysed by UDP-N-acetylmuramoyl-tripeptide--D-alanyl-D-alanine ligase: LDL65_16010.
UDP-N-acetylmuramoyl-L-alanyl-D-glutamyl-6-carboxy-L-lysyl-D-alanyl-D-alanine <=> Undecaprenyl-diphospho-N-acetylmuramoyl-L-alanyl-D-glutamyl-meso-2,6-diaminopimeloyl-D-alanyl-D-alanine. UDP-N-acetylmuramoyl-L-alanyl-D-glutamyl-6-carboxy-L-lysyl-D-alanyl-D-alanine + di-trans,poly-cis-Undecaprenyl phosphate <=> UMP + Undecaprenyl-diphospho-N-acetylmuramoyl-L-alanyl-D-glutamyl-meso-2,6-diaminopimeloyl-D-alanyl-D-alanine (R05630, EC 2.7.8.13). Catalysed by phospho-N-acetylmuramoyl-pentapeptide-transferase: mraY (LDL65_16015).
Undecaprenyl-diphospho-N-acetylmuramoyl-L-alanyl-D-glutamyl-meso-2,6-diaminopimeloyl-D-alanyl-D-alanine <=> Undecaprenyl-diphospho-N-acetylmuramoyl-(N-acetylglucosamine)-L-alanyl-D-glutamyl-meso-2,6-diaminopimeloyl-D-alanyl-D-alanine. Undecaprenyl-diphospho-N-acetylmuramoyl-L-alanyl-D-glutamyl-meso-2,6-diaminopimeloyl-D-alanyl-D-alanine + UDP-N-acetyl-alpha-D-glucosamine <=> Undecaprenyl-diphospho-N-acetylmuramoyl-(N-acetylglucosamine)-L-alanyl-D-glutamyl-meso-2,6-diaminopimeloyl-D-alanyl-D-alanine + UDP (R05032, EC 2.4.1.227). Catalysed by UDP-N-acetylglucosamine--N-acetylmuramyl-(pentapeptide) pyrophosphoryl-undecaprenol N-acetylglucosamine transferase: murG (LDL65_16030).
UDP-glucose <=> D-Glucose 1-phosphate. UDP-glucose + H2O <=> UMP + D-Glucose 1-phosphate (R00287, EC 3.6.1.9). Catalysed by nucleoside triphosphate diphosphatase: mazG.
D-Glucose <=> Sucrose. D-Glucose + Levan <=> Sucrose + Levan (R05140, EC 2.4.1.10). Catalysed by levansucrase: LDL65_14825.
alpha,alpha'-Trehalose 6-phosphate <=> D-Glucose. H2O + alpha,alpha'-Trehalose 6-phosphate <=> D-Glucose + D-Glucose 6-phosphate (R00837, EC 3.2.1.93). Catalysed by trehalose-6-phosphate hydrolase: treC (LDL65_05755).
Cellobiose <=> D-Glucose. Cellobiose + H2O <=> 2 D-Glucose (R00306, EC 3.2.1.21). Catalysed by beta-glucosidase: bglX.
Cellodextrin <=> Cellobiose. Cellodextrin + (n-2) H2O <=> (n-2) D-Glucose + Cellobiose (R02887, EC 3.2.1.21). Catalysed by beta-glucosidase: bglX.
beta-D-Glucoside <=> D-Glucose. beta-D-Glucoside + H2O <=> D-Glucose + ROH (R03527, EC 3.2.1.21). Catalysed by beta-glucosidase: bglX.
D-Glucuronolactone <=> D-Glucarate. D-Glucuronolactone + NAD+ + 2 H2O <=> D-Glucarate + NADH + H+ (R02957, EC 1.2.1.3). Catalysed by aldehyde dehydrogenase (NAD+): LDL65_03220.
D-Glucarate <=> 5-Dehydro-4-deoxy-D-glucarate. D-Glucarate <=> 5-Dehydro-4-deoxy-D-glucarate + H2O (R02752, EC 4.2.1.40). Catalysed by glucarate dehydratase: gudD (LDL65_01505).
5-Dehydro-4-deoxy-D-glucarate <=> 2,5-Dioxopentanoate. 5-Dehydro-4-deoxy-D-glucarate <=> 2,5-Dioxopentanoate + H2O + CO2 (R02279, EC 4.2.1.41). Catalysed by 5-dehydro-4-deoxyglucarate dehydratase: kdgD (LDL65_15575).
2,5-Dioxopentanoate <=> 2-Oxoglutarate. 2,5-Dioxopentanoate + NAD+ + H2O <=> 2-Oxoglutarate + NADH + H+ (R11768, EC 1.2.1.-). Catalysed by alpha-ketoglutaric semialdehyde dehydrogenase: LDL65_15580.
D-Glucarate <=> 2-Dehydro-3-deoxy-D-glucarate. D-Glucarate <=> 2-Dehydro-3-deoxy-D-glucarate + H2O (R08056, EC 4.2.1.40). Catalysed by glucarate dehydratase: gudD.
L-Arabinonate <=> 2-Dehydro-3-deoxy-L-arabinonate. L-Arabinonate <=> 2-Dehydro-3-deoxy-L-arabinonate + H2O (R02522, EC 4.2.1.25). Catalysed by L-arabonate dehydrase: LDL65_21585.
O-Succinyl-L-homoserine <=> 2-Oxobutanoate. O-Succinyl-L-homoserine + H2O <=> 2-Oxobutanoate + Succinate + Ammonia (R00999, EC 2.5.1.48). Catalysed by cystathionine gamma-synthase: LDL65_24225.
O-Succinyl-L-homoserine <=> L-Homocysteine. O-Succinyl-L-homoserine + Hydrogen sulfide <=> L-Homocysteine + Succinate (R01288, EC 2.5.1.48, 2.5.1.-). Catalysed by cystathionine gamma-synthase: LDL65_24225; O-succinylhomoserine sulfhydrylase: LDL65_01245.
Indole-3-acetaldehyde <=> Indole-3-acetate. Indole-3-acetaldehyde + NAD+ + H2O <=> Indole-3-acetate + NADH + H+ (R02678, EC 1.2.1.3). Catalysed by aldehyde dehydrogenase (NAD+): LDL65_03220.
L-Tryptophan <=> (Indol-3-yl)acetamide. L-Tryptophan + Oxygen <=> (Indol-3-yl)acetamide + CO2 + H2O (R00679, EC 1.13.12.3). Catalysed by tryptophan 2-monooxygenase: LDL65_21240.
(Indol-3-yl)acetamide <=> Indole-3-acetate. (Indol-3-yl)acetamide + H2O <=> Indole-3-acetate + Ammonia (R03096, EC 3.5.1.4, 3.5.1.-). Catalysed by amidase: LDL65_18065, LDL65_22365, LDL65_26565, LDL65_27530; indoleacetamide hydrolase: LDL65_24615.
(Indol-3-yl)acetamide <=> 3-Indoleacetonitrile. (Indol-3-yl)acetamide <=> 3-Indoleacetonitrile + H2O (R04020, EC 4.2.1.84). Catalysed by nitrile hydratase subunit alpha: nthA (LDL65_25130), nthA (LDL65_27535); nitrile hydratase subunit beta: nthB (LDL65_25135), nthB (LDL65_27540).
3-Indoleacetonitrile <=> Indole-3-acetate. 3-Indoleacetonitrile + 2 H2O <=> Indole-3-acetate + Ammonia (R03093, EC 3.5.5.1). Catalysed by nitrilase: LDL65_23220.
4-Hydroxybenzoyl-CoA <=> 4-Hydroxybenzoate. 4-Hydroxybenzoyl-CoA + H2O <=> 4-Hydroxybenzoate + CoA (R01301, EC 3.1.2.23). Catalysed by 4-hydroxybenzoyl-CoA thioesterase: ybgC (LDL65_05130).
3,4-Dihydroxyphenylacetaldehyde <=> 3,4-Dihydroxyphenylacetate. 3,4-Dihydroxyphenylacetaldehyde + NAD+ + H2O <=> 3,4-Dihydroxyphenylacetate + NADH + H+ (R03300, EC 1.2.1.39). Catalysed by phenylacetaldehyde dehydrogenase: LDL65_00815.
L-Formylkynurenine <=> Formylanthranilate. L-Formylkynurenine + H2O <=> Formylanthranilate + L-Alanine (R03936, EC 3.7.1.3). Catalysed by kynureninase: kynU.
Formylanthranilate <=> Anthranilate. Formylanthranilate + H2O <=> Formate + Anthranilate (R00988, EC 3.5.1.9). Catalysed by arylformamidase: kynB.
Anthranilate <=> L-Kynurenine. L-Kynurenine + H2O <=> Anthranilate + L-Alanine (R00987, EC 3.7.1.3). Catalysed by kynureninase: kynU.
3-Hydroxyanthranilate <=> Cinnavalininate. 2 3-Hydroxyanthranilate + 4 Oxygen <=> Cinnavalininate + 2 Superoxide + 2 Hydrogen peroxide + 2 H+ (R02670, EC 1.11.1.6). Catalysed by catalase: LDL65_00115, katB (LDL65_07175), LDL65_07950, katE (LDL65_11495).
Nicotinate D-ribonucleotide <=> Nicotinate. Nicotinate D-ribonucleotide + Diphosphate + ADP + Orthophosphate <=> Nicotinate + 5-Phospho-alpha-D-ribose 1-diphosphate + ATP + H2O + H+ (R01724, EC 6.3.4.21). Catalysed by nicotinate phosphoribosyltransferase: pncB (LDL65_13975), pncB (LDL65_22265).
Nicotinate <=> Nicotinamide. Nicotinamide + H2O <=> Nicotinate + Ammonia (R01268, EC 3.5.1.19). Catalysed by nicotinamidase/pyrazinamidase: LDL65_22260.
Nicotinate D-ribonucleotide <=> Deamino-NAD+. Deamino-NAD+ + H2O <=> AMP + Nicotinate D-ribonucleotide (R03004, EC 3.6.1.22, 3.6.1.9). Catalysed by NAD+ diphosphatase: nudC (LDL65_23565); nucleoside triphosphate diphosphatase: mazG.
Nicotinate D-ribonucleotide <=> Nicotinate D-ribonucleoside. Nicotinate D-ribonucleotide + H2O <=> Nicotinate D-ribonucleoside + Orthophosphate (R03346, EC 3.1.3.5). Catalysed by 5'-nucleotidase: LDL65_19740; 5'/3'-nucleotidase: surE.
NAD+ <=> NADP+. ATP + NAD+ <=> ADP + NADP+ (R00104, EC 2.7.1.23). Catalysed by NAD+ kinase: LDL65_23075.
NAD+ <=> NADP+. NADPH + NAD+ <=> NADP+ + NADH (R00112, EC 1.6.1.1). Catalysed by NAD(P) transhydrogenase: sthA (LDL65_19155).
NAD+ <=> NADP+. NADPH + NAD+ + H+ <=> NADP+ + NADH + H+ (R13176, EC 7.1.1.1). Catalysed by proton-translocating NAD(P)+ transhydrogenase subunit alpha: LDL65_11690, LDL65_11695; proton-translocating NAD(P)+ transhydrogenase subunit beta: LDL65_11685.
dGDP <=> dGTP. dGTP + Pyruvate <=> dGDP + Phosphoenolpyruvate (R01858, EC 2.7.1.40). Catalysed by pyruvate kinase: pyk.
dGDP <=> dGMP. ATP + dGMP <=> ADP + dGDP (R02090, EC 2.7.4.8). Catalysed by guanylate kinase: gmk.
dCDP <=> dCMP. ATP + dCMP <=> ADP + dCDP (R01665, EC 2.7.4.25). Catalysed by CMP/dCMP kinase: cmk.
4-Methyl-2-oxopentanoate <=> L-Leucine. L-Leucine + H2O + NAD+ <=> 4-Methyl-2-oxopentanoate + Ammonia + NADH + H+ (R01088, EC 1.4.1.9). Catalysed by leucine dehydrogenase: LDL65_16445.
